# Biotin metabolism - Palleronia sp. THAF1
KEGG pathway maru00780
Organism: Palleronia sp. THAF1 (Prokaryotes > Bacteria > Alphaproteobacteria > Palleronia)
Genes are placed on KEGG's reference pathway by orthology. The organism may not use every step.
Class: Metabolism > Metabolism of cofactors and vitamins

Biotin (vitamin H or vitamin B7) is the essential cofactor of biotin-dependent carboxylases, such as pyruvate carboxylase and acetyl-CoA carboxylase. Mammals cannot synthesize biotin, while in bacteria, fungi, and plants it is synthesized from pimelate thioester through different pathways. In E. coli and many organisms, pimelate thioester is derived from malonyl-ACP. The pathway starts with the methylation to malonyl-ACP methyl ester, followed by the fatty acid chain elongation cycle to form pimeloyl-ACP methyl ester, which is then demethylated to form pimeloyl-ACP. Pimeloyl-ACP is converted to biotin through the final four steps in the biotin bicyclic ring assembly, which are conserved among biotin-producing organisms. In B. subtilis, biotin is derived from pimeloyl-ACP formed by oxidative cleavage of long-chain acyl-ACPs. Some bacteria synthesize biotin from pimeloyl-CoA derived from pimelate. Biotin is covalently attached to biotin-dependent carboxylase by biotin protein ligase, also known as holocarboxylase synthase in mammals, to form an active holocarboxylase. After degradation of the biotinylated carboxylase into biocytin, it is further degraded by biotinidase to release free biotin, which is recycled in holocarboxylase synthesis. Biotin is catabolized by beta-oxidation of the valeric acid side chain or oxidation of sulfur in the heterocyclic ring.

Pimeloyl-ACP biosynthesis, BioC-BioH pathway, malonyl-ACP => pimeloyl-ACP (module M00572, partly present)
1. Malonyl-[acyl-carrier protein] => Malonyl-[acp] methyl ester. Reaction R09543. No gene is listed for this step.
2. Malonyl-[acp] methyl ester => 3-Ketoglutaryl-[acp] methyl ester. Malonyl-[acp] methyl ester + Malonyl-[acyl-carrier protein] <=> 3-Ketoglutaryl-[acp] methyl ester + CO2 + Acyl-carrier protein (R10115, EC 2.3.1.179, 2.3.1.41). Catalysed by 3-oxoacyl-[acyl-carrier-protein] synthase I: fabB (FIU81_12410); 3-oxoacyl-[acyl-carrier-protein] synthase II: fabF1 (FIU81_06165).
3. 3-Ketoglutaryl-[acp] methyl ester => 3-Hydroxyglutaryl-[acp] methyl ester. 3-Ketoglutaryl-[acp] methyl ester + NADPH + H+ <=> 3-Hydroxyglutaryl-[acp] methyl ester + NADP+ (R10116, EC 1.1.1.100). Catalysed by 3-oxoacyl-[acyl-carrier protein] reductase: fabG4 (FIU81_08490), ywfH (FIU81_06780), fabG5 (FIU81_08790), fabG3 (FIU81_06150).
4. 3-Hydroxyglutaryl-[acp] methyl ester => Enoylglutaryl-[acp] methyl ester. 3-Hydroxyglutaryl-[acp] methyl ester <=> Enoylglutaryl-[acp] methyl ester + H2O (R10117, EC 4.2.1.59). Catalysed by 3-hydroxyacyl-[acyl-carrier-protein] dehydratase: fabZ (FIU81_09390).
5. Enoylglutaryl-[acp] methyl ester => Glutaryl-[acp] methyl ester. Enoylglutaryl-[acp] methyl ester + NADPH + H+ <=> Glutaryl-[acp] methyl ester + NADP+ (R10118, EC 1.3.1.10). Catalysed by enoyl-[acyl-carrier protein] reductase I: fabI2 (FIU81_12415), fabI1 (FIU81_06945).
6. Glutaryl-[acp] methyl ester => 3-Ketopimeloyl-[acp] methyl ester. Glutaryl-[acp] methyl ester + Malonyl-[acyl-carrier protein] <=> 3-Ketopimeloyl-[acp] methyl ester + CO2 + Acyl-carrier protein (R10119, EC 2.3.1.179, 2.3.1.41). Catalysed by 3-oxoacyl-[acyl-carrier-protein] synthase I: fabB; 3-oxoacyl-[acyl-carrier-protein] synthase II: fabF1.
7. 3-Ketopimeloyl-[acp] methyl ester => 3-Hydroxypimeloyl-[acp] methyl ester. 3-Ketopimeloyl-[acp] methyl ester + NADPH + H+ <=> 3-Hydroxypimeloyl-[acp] methyl ester + NADP+ (R10120, EC 1.1.1.100). Catalysed by 3-oxoacyl-[acyl-carrier protein] reductase: fabG4, ywfH, fabG5, fabG3.
8. 3-Hydroxypimeloyl-[acp] methyl ester => Enoylpimeloyl-[acp] methyl ester. 3-Hydroxypimeloyl-[acp] methyl ester <=> Enoylpimeloyl-[acp] methyl ester + H2O (R10121, EC 4.2.1.59). Catalysed by 3-hydroxyacyl-[acyl-carrier-protein] dehydratase: fabZ.
9. Enoylpimeloyl-[acp] methyl ester => Pimeloyl-[acyl-carrier protein] methyl ester. Enoylpimeloyl-[acp] methyl ester + NADPH + H+ <=> Pimeloyl-[acyl-carrier protein] methyl ester + NADP+ (R10122, EC 1.3.1.10). Catalysed by enoyl-[acyl-carrier protein] reductase I: fabI2, fabI1.
10. Pimeloyl-[acyl-carrier protein] methyl ester => Pimeloyl-[acyl-carrier protein]. Reaction R09725. No gene is listed for this step.

Further reactions
  Biotin => Biotinyl-5'-AMP. ATP + Biotin <=> Diphosphate + Biotinyl-5'-AMP (R01074, EC 6.3.4.15). Catalysed by BirA family transcriptional regulator, biotin operon repressor / biotin---[acetyl-CoA-carboxylase] ligase: birA (FIU81_06725).
  Biotinyl-5'-AMP => Holo-[carboxylase]. Biotinyl-5'-AMP + Apo-[carboxylase] <=> AMP + Holo-[carboxylase] (R05145, EC 6.3.4.15). Catalysed by BirA family transcriptional regulator, biotin operon repressor / biotin---[acetyl-CoA-carboxylase] ligase: birA.
